Transport of unknown mechanism in an organism or community that the file does not name
Subsystem of SRR9205709.asm1 (Gibbons-Lab/2021_microbiome_course_data), a genome-scale metabolic model of an organism or community that the file does not name. It holds 6 reactions and 1 gene.
The model file names no subsystems; reactions are grouped by the subsystem or pathway that their identifiers have in BiGG, VMH, KEGG or MetaCyc, so a group may be only a fragment of its pathway.

reaction | equation | compartment | EC | gene rule | PMID
Acetamide transport, extracellular | Acetamide [extracellular space] => Acetamide [cytosol] | several | - | - | -
Release of biotin across the basolatral membrane | Biotin [cytosol] <=> Biotin [extracellular space] | several | - | - | -
DH23t | 2,3-Dihydroxybenzoate [cytosol] + H+ [cytosol] => 2,3-dihydroxybenzoate [extracellular space] | several | - | - | -
HAMt | Hydroxylamine [extracellular space] => Hydroxylamine [cytosol] | several | - | - | -
IBTOLt | Isobutanol [cytosol] => Isobutanol [extracellular space] | several | - | - | -
Inorganic phosphate exchange, diffusion | Phosphate [cytosol] => Phosphate [extracellular space] | several | - | k141_46_46 | -